AGORA2 Blautia torques ERR1204037: Cell wall biosynthesis
Organism: Blautia torques ERR1204037
29 reactions and 17 genes.

1. CDP-glycerol polyglycerophosphate glycerophosphotransferase
   N-Acetyl-beta-D-mannosaminyl-1,4-N-acetyl-D- glucosaminyldiphosphoundecaprenol + 45 CDPglycerol ⇌ 45 CMP + 45 proton + Prenol-45n teichoic acid  (cytosol)

2. D-alanine-polyphosphoribitol ligase
   45 D-alanine + 45 ATP + Prenol-45n teichoic acid → 45 AMP + 45 Water + 45 Diphosphate + Prenol-45n teichoic acid-alanine substituted  (cytosol)

3. Teichoic acid D-alanine substituted export
   Peptidoglycan polymer (n-1 subunits) + Prenol-45n teichoic acid-alanine substituted ⇌ glycerol teichoic acid (n=45), linked, D-ala substituted + Undecaprenyl phosphate  (cytosol)

4. UDP-N-acetylglucosamine:undecaprenylphosphate N-acetylglucosamine -1-phosphate transferase, EC 2.7.8.33
   UDP-N-acetyl-alpha-D-glucosamine(2-) + Undecaprenyl phosphate → UMP + Undecaprenyl diphospho N-acetyl-glucosamine  (cytosol)

5. Minor teichoic acid synthesis (n=30)
   Water + 30 UDP-N-acetyl-D-galactosamine(2-) + 30 UDPglucose ⇌ minor teichoic acid (acetylgalactosamine glucose phosphate, n=30) + 30 UDP + 30 UMP  (cytosol)

6. phospho-N-acetylmuramoyl-pentapeptide-transferase (gamma-glutamate), EC 2.7.8.13
   UDP-N-acetylmuramoyl-L-alanyl-gamma-D-glutamyl-L-lysyl-D-alanyl-D-alanine + Undecaprenyl phosphate → Undecaprenyl-diphospho-N-acetylmuramoyl-L-alanyl-gamma-D-glutamyl-L-lysyl-D-alanyl-D-alanine + UMP  (cytosol)
   Genes: ERR1204037.contigs.RAST.CDS.2260

7. UDP-N-acetylglucosamine-N-acetylmuramyl-(pentapeptide)pyrophosphoryl-undecaprenol N-acetylglucosamine transferase, EC 2.4.1.227
   Undecaprenyl-diphospho-N-acetylmuramoyl-L-alanyl-gamma-D-glutamyl-L-lysyl-D-alanyl-D-alanine + UDP-N-acetyl-alpha-D-glucosamine(2-) → proton + Undecaprenyl-diphospho-N-acetylmuramoyl-(N-acetylglucosamine)-L-alanyl-gamma-D-glutamyl-L-lysyl-D-alanyl-D-alanine + UDP  (cytosol)
   Genes: ERR1204037.contigs.RAST.CDS.63

8. glutamine synthetase (uaaGgla), EC 6.3.1.2
   ATP + Ammonium + Undecaprenyl-diphospho-N-acetylmuramoyl-(N-acetylglucosamine)-L-alanyl-gamma-D-glutamyl-L-lysyl-D-alanyl-D-alanine → ADP + proton + hydrogenphosphate + Undecaprenyl-diphospho-N-acetylmuramoyl-(N-acetylglucosamine)-L-alanyl-D-isoglutaminyl-L-lysyl-D-alanyl-D-alanine  (cytosol)
   Genes: ERR1204037.contigs.RAST.CDS.85

9. phospho-N-acetylmuramoyl-pentapeptide-transferase (meso-2,6-diaminopimelate), EC 2.7.8.13
   Undecaprenyl phosphate + UDP-N-acetylmuramoyl-L-alanyl-D-glutamyl-meso-2,6-diaminopimeloyl-D-alanyl-D-alanine → Undecaprenyl-diphospho-N-acetylmuramoyl-L-alanyl-D-glutamyl-meso-2,6-diaminopimeloyl-D-alanyl-D-alanine + UMP  (cytosol)
   Genes: ERR1204037.contigs.RAST.CDS.2260

10. UDP-N-acetylglucosamine-N-acetylmuramyl-(pentapeptide)pyrophosphoryl-undecaprenol N-acetylglucosamine transferase, EC 2.4.1.227
   UDP-N-acetyl-alpha-D-glucosamine(2-) + Undecaprenyl-diphospho-N-acetylmuramoyl-L-alanyl-D-glutamyl-meso-2,6-diaminopimeloyl-D-alanyl-D-alanine → proton + Undecaprenyl-diphospho-N-acetylmuramoyl-(N-acetylglucosamine)-L-ala-D-glu-meso-2,6-diaminopimeloyl-D-ala-D-ala + UDP  (cytosol)
   Genes: ERR1204037.contigs.RAST.CDS.63

11. glutamine synthetase (uaagmda), EC 6.3.1.2
   ATP + Ammonium + Undecaprenyl-diphospho-N-acetylmuramoyl-(N-acetylglucosamine)-L-ala-D-glu-meso-2,6-diaminopimeloyl-D-ala-D-ala → ADP + proton + hydrogenphosphate + Undecaprenyl-diphospho-N-acetylmuramoyl-(N-acetylglucosamine)-L-alanyl-D-glutaminyl-meso-2,6-diaminopimeloyl-D-alanyl-D-alanine  (cytosol)
   Genes: ERR1204037.contigs.RAST.CDS.85

12. Peptidoglycan subunit synthesis
   Peptidoglycan polymer (n-1 subunits) + proton + Undecaprenyl-diphospho-N-acetylmuramoyl-(N-acetylglucosamine)-L-ala-D-glu-meso-2,6-diaminopimeloyl-D-ala-D-ala → Peptidoglycan polymer (n subunits) + Carbon dioxide + Undecaprenyl diphosphate  (cytosol)
   Genes: ERR1204037.contigs.RAST.CDS.909

13. undecaprenyl-diphosphatase, EC 3.6.1.27
   Water + Undecaprenyl diphosphate → proton + hydrogenphosphate + Undecaprenyl phosphate  (cytosol)
   Genes: ERR1204037.contigs.RAST.CDS.1568 or ERR1204037.contigs.RAST.CDS.1459

14. Teichoic acid glucose substituted export
   Peptidoglycan polymer (n-1 subunits) + Prenol-45n teichoic acid-glucose substituted ⇌ glycerol teichoic acid (n=45), linked, glucose substituted + Undecaprenyl phosphate  (cytosol)

15. Teichoic acid unsubstituted export
   Peptidoglycan polymer (n-1 subunits) + Prenol-45n teichoic acid ⇌ glycerol teichoic acid (n=45), linked, unsubstituted + Undecaprenyl phosphate  (cytosol)

16. Polyglycerol-phosphate alpha-glucosyltransferase
   Prenol-45n teichoic acid + 45 UDPglucose ⇌ 45 proton + Prenol-45n teichoic acid-glucose substituted + 45 UDP  (cytosol)

17. glucosamine-1-phosphate N-acetyltransferase, EC 2.3.1.157
   Acetyl-CoA + D-Glucosamine 1-phosphate → N-Acetyl-D-glucosamine 1-phosphate + Coenzyme A + proton  (cytosol)
   Genes: ERR1204037.contigs.RAST.CDS.1369 and unknown gene

18. glutamine synthetase (uaaAgld), EC 6.3.1.2
   ATP + Ammonium + Undecaprenyl-diphospho-N-acetylmuramoyl-(N-acetylglucosamine)-L-alanyl-D-glutamyl-L-lysyl-D-alanyl-D-alanine → ADP + proton + hydrogenphosphate + Undecaprenyl-diphospho-N-acetylmuramoyl-(N-acetylglucosamine)-L-alanyl-D-glutaminyl-L-lysyl-D-alanyl-D-alanine  (cytosol)
   Genes: ERR1204037.contigs.RAST.CDS.85

19. Hexadecanoyl(palmitoyl)-glycerol-3-phosphate O-acyltransferase
   Glycerol 3-phosphate + fa6coa,Iso-C16:0 CoA Isohexadecanoyl-CoA ⇌ 1-hexadecanoyl-sn-glycerol 3-phosphate + Coenzyme A  (cytosol)
   Genes: ERR1204037.contigs.RAST.CDS.1326 and ERR1204037.contigs.RAST.CDS.2187

20. phosphoglucosamine mutase, EC 5.4.2.10
   D-Glucosamine 1-phosphate ⇌ D-Glucosamine 6-phosphate  (cytosol)
   Genes: ERR1204037.contigs.RAST.CDS.1149 or ERR1204037.contigs.RAST.CDS.1348

21. Stearoyl-glycerol-3-phosphate O-acyltransferase
   Glycerol 3-phosphate + Stearoyl-CoA (n-C18:0CoA) → 1-octadecanoyl-sn-glycerol 3-phosphate + Coenzyme A  (cytosol)
   Genes: ERR1204037.contigs.RAST.CDS.1326 and ERR1204037.contigs.RAST.CDS.2187

22. Tetradecanoyl-CoA(myristoyl)-glycerol-3-phosphate O-acyltransferase
   Glycerol 3-phosphate + Tetradecanoyl-CoA (n-C14:0CoA) ⇌ 1-tetradecanoyl-sn-glycerol 3-phosphate + Coenzyme A  (cytosol)
   Genes: ERR1204037.contigs.RAST.CDS.1326 and ERR1204037.contigs.RAST.CDS.2187

23. DTDP-4-Dehydrorhamnose 3, 5-Epimerase, EC 5.1.3.13
   dTDP-4-dehydro-6-deoxy-alpha-D-glucose(2-) → dTDP-4-dehydro-6-deoxy-L-mannose(2-)  (cytosol)
   Genes: ERR1204037.contigs.RAST.CDS.1359

24. UDP-N-acetylenolpyruvoylglucosamine reductase, EC 1.1.1.158
   proton + Nicotinamide adenine dinucleotide phosphate - reduced + UDP-N-acetyl-3-O-(1-carboxyvinyl)-D-glucosamine → Nicotinamide adenine dinucleotide phosphate + UDP-N-acetylmuramate  (cytosol)
   Genes: ERR1204037.contigs.RAST.CDS.1481

25. UDP-N-acetylmuramoyl-L-alanine synthetase, EC 6.3.2.8
   L-alanine + ATP + UDP-N-acetylmuramate → ADP + proton + hydrogenphosphate + UDP-N-acetylmuramoyl-L-alanine  (cytosol)
   Genes: ERR1204037.contigs.RAST.CDS.1524

26. UDP-N-acetylmuramoyl-L-alanyl-D-glutamate synthetase, EC 6.3.2.9
   ATP + D-Glutamate + UDP-N-acetylmuramoyl-L-alanine → ADP + proton + hydrogenphosphate + UDP-N-acetylmuramoyl-L-alanyl-D-glutamate  (cytosol)
   Genes: ERR1204037.contigs.RAST.CDS.2259

27. UDP-N-acetylmuramoyl-L-alanyl-D-glutamyl-meso-2,6-diaminopimelate synthetase, EC 6.3.2.13
   meso-2,6-Diaminoheptanedioate + ATP + UDP-N-acetylmuramoyl-L-alanyl-D-glutamate → ADP + proton + hydrogenphosphate + UDP-N-acetylmuramoyl-L-alanyl-D-gamma-glutamyl-meso-2,6-diaminopimelate  (cytosol)
   Genes: ERR1204037.contigs.RAST.CDS.1683

28. UDP-N-acetylmuramoyl-L-alanyl-D-glutamyl-meso-2,6-diaminopimeloyl-D-alanyl-D-alanine synthetase, EC 6.3.2.15
   D-Alanyl-D-alanine + ATP + UDP-N-acetylmuramoyl-L-alanyl-D-gamma-glutamyl-meso-2,6-diaminopimelate → ADP + proton + hydrogenphosphate + UDP-N-acetylmuramoyl-L-alanyl-D-glutamyl-meso-2,6-diaminopimeloyl-D-alanyl-D-alanine  (cytosol)

29. Undecaprenyl diphosphate synthase, EC 2.5.1.31
   Farnesyl diphosphate + 8 Isopentenyl diphosphate → 8 Diphosphate + Undecaprenyl diphosphate  (cytosol)
   Genes: ERR1204037.contigs.RAST.CDS.851